Phenylalanine metabolism in Staphylococcus aureus PM1
Subsystem of AGORA2 Staphylococcus aureus PM1, a genome-scale metabolic model of Staphylococcus aureus PM1, version 2.01. It holds 11 reactions and 12 genes.

- D-Erythrose 4-phosphate + H2O + Phosphoenolpyruvate => 2-Dehydro-3-deoxy-D-arabino-heptonate 7-phosphate + phosphate in the cytosol. 3-deoxy-D-arabino-heptulosonate 7-phosphate synthetase (EC 4.1.2.15), encoded by unknown gene and SAPM1_RS02740 and unknown gene.
- 2-Dehydro-3-deoxy-D-arabino-heptonate 7-phosphate => 3-Dehydroquinate + phosphate in the cytosol. 3-dehydroquinate synthase (EC 4.2.3.4), encoded by SAPM1_RS06040.
- 3-Dehydroquinate => 3-Dehydroshikimate + H2O in the cytosol. 3-dehydroquinate dehydratase, irreversible (EC 4.2.1.10), encoded by SAPM1_RS10085.
- 3-Dehydroshikimate + H+ + NADPH <=> NADP+ + Shikimate in the cytosol. shikimate dehydrogenase (EC 1.1.1.25), encoded by SAPM1_RS05515.
- ATP + Shikimate => ADP + H+ + Shikimate 5-phosphate in the cytosol. shikimate kinase (EC 2.7.1.71), encoded by 1147034.3.977_1.peg.
- Phosphoenolpyruvate + Shikimate 5-phosphate <=> 5-O-(1-Carboxyvinyl)-3-phosphoshikimate + phosphate in the cytosol. 3-phosphoshikimate 1-carboxyvinyltransferase (EC 2.5.1.19), encoded by 1147034.3.1132.peg.
- 5-O-(1-Carboxyvinyl)-3-phosphoshikimate => chorismate + phosphate in the cytosol. chorismate synthase (EC 4.2.3.5), encoded by 1147034.3.1130_9.peg.
- chorismate => Prephenate in the cytosol. chorismate mutase (EC 5.4.99.5), encoded by 1147034.3.528_10.peg.
- L-Arogenate + Oxaloacetate <=> L-aspartate + Prephenate in the cytosol. L-arogenate:2-oxoglutarate aminotransferase (EC 2.6.1.57), encoded by 1147034.3.1833_20.peg or 1147034.3.194_21.peg or 1147034.3.2096_17.peg.
- H+ + Prephenate => CO2 + H2O + keto-phenylpyruvate in the cytosol. prephenate dehydratase (EC 4.2.1.51), encoded by 1147034.3.173_13.peg.
- 2-Oxoglutarate + L-phenylalanine <=> L-glutamate + keto-phenylpyruvate in the cytosol. Phenylalanine Transaminase (EC 2.6.1.1, 2.6.1.42, 2.6.1.5, 2.6.1.57, 2.6.1.58, 2.6.1.9), encoded by 1147034.3.1833_20.peg or 1147034.3.194_21.peg or 1147034.3.2096_17.peg.